One subsystem of Path2Models BMID000000141793, a genome-scale metabolic model of Lactobacillus delbrueckii subsp. bulgaricus (strain ND02): 18 reactions and 15 genes.
The model assigns no subsystems; reactions are grouped by the KEGG pathway of their KEGG reaction, so a group may be only a fragment of its pathway. Arrows are two-way because the pipeline did not curate directions.

- beta-D-fructofuranose 6-phosphate(2-) <=> alpha-D-glucose 6-phosphate(2-) in the intracellular. alpha-D-Glucose 6-phosphate ketol-isomerase (EC 5.3.1.9), encoded by LDBND_0622. KEGG R02740.
- alpha-D-glucose 6-phosphate(2-) <=> alpha-D-glucose 1-phosphate(2-) in the intracellular. alpha-D-Glucose 1-phosphate 1,6-phosphomutase (EC 5.4.2.10, 5.4.2.2, 5.4.2.5, 5.4.2.6, 5.4.2.8), encoded by LDBND_1663. KEGG R00959.
- H(+) + diphosphate(3-) + UDP-D-glucose(2-) <=> H(+) + UTP (3-) + alpha-D-glucose 1-phosphate(2-) in the intracellular. UTP:alpha-D-glucose-1-phosphate uridylyltransferase (EC 2.7.7.9), encoded by LDBND_0499. KEGG R00289.
- linear maltodextrin + alpha-D-glucose 1-phosphate(2-) <=> starch + phosphate in the intracellular. 1,4-alpha-D-Glucan:orthophosphate alpha-D-glucosyltransferase (EC 2.4.1.1), encoded by LDBND_1665. KEGG R02111, R06185.
- H(+) + alpha-D-glucose 6-phosphate(2-) + ADP <=> ATP + alpha-D-glucose in the intracellular. ATP:alpha-D-glucose 6-phosphotransferase (EC 2.7.1.1, 2.7.1.2), encoded by LDBND_0088. KEGG R01786.
- sucrose + H2O <=> beta-D-fructofuranose + alpha-D-glucose in the intracellular. sucrose alpha-glucohydrolase (EC 3.2.1.20, 3.2.1.21, 3.2.1.22, 3.2.1.26, 3.2.1.48), encoded by LDBND_0168 or LDBND_1660. KEGG R00802, R06088.
- maltose + H2O <=> 2 alpha-D-glucose in the intracellular. maltose glucohydrolase (EC 3.2.1.20), encoded by LDBND_0168. KEGG R00028, R06084.
- H2O + alpha-D-glucose 6-phosphate(2-) <=> phosphate + alpha-D-glucose in the intracellular. alpha-D-Glucose 6-phosphate phosphohydrolase (EC 3.1.3.9), encoded by LDBND_0088. KEGG R01788.
- H(+) + ADP + beta-D-fructofuranose 6-phosphate(2-) <=> beta-D-fructofuranose + ATP in the intracellular. ATP:D-fructose 6-phosphotransferase (EC 2.7.1.1, 2.7.1.4), encoded by LDBND_0039. KEGG R00760, R00867.
- H2O + Sucrose 6-phosphate <=> beta-D-fructofuranose + alpha-D-glucose 6-phosphate(2-) in the intracellular. Sucrose 6-phosphate fructohydrolase (EC 3.2.1.26, 3.2.1.-), encoded by LDBND_1660. KEGG R03921.
- H2O + alpha,alpha-trehalose 6-phosphate(2-) <=> D-glucopyranose + beta-D-glucose 6-phosphate(2-) in the intracellular. alpha,alpha-Trehalose-6-phosphate phosphoglucohydrolase (EC 3.2.1.122, 3.2.1.93), encoded by LDBND_1705 or LDBND_1813. KEGG R00837, R06113.
- beta-D-glucose 1-phosphate(2-) <=> beta-D-glucose 6-phosphate(2-) in the intracellular. beta-D-Glucose 1-phosphate 1,6-phosphomutase (EC 5.4.2.6), encoded by LDBND_0171. KEGG R02728.
- H2O + maltose 6'-phosphate(2-) <=> D-glucopyranose + beta-D-glucose 6-phosphate(2-) in the intracellular. Maltose-6'-phosphate 6-phosphoglucohydrolase (EC 3.2.1.122), encoded by LDBND_1705. KEGG R00838, R06115.
- maltose + phosphate <=> D-glucopyranose + beta-D-glucose 1-phosphate(2-) in the intracellular. Maltose:phosphate 1-beta-D-glucosyltransferase (EC 2.4.1.8), encoded by LDBND_0170. KEGG R01555, R06040.
- maltose <=> D-glucopyranose + linear maltodextrin in the intracellular. 1,4-alpha-D-Glucan:1,4-alpha-D-glucan 4-alpha-D-glycosyltransferase (EC 2.4.1.25), encoded by LDBND_0168. KEGG R05196, R06069.
- 2 H(+) + Sucrose 6-phosphate + Protein histidine <=> sucrose + Protein N(pi)-phospho-L-histidine in the intracellular. protein-Npi-phospho-L-histidine:sugar phosphotransferase (EC 2.7.1.69), encoded by LDBND_1661. KEGG R00811.
- 2 H(+) + alpha,alpha-trehalose 6-phosphate(2-) + Protein histidine <=> alpha,alpha-trehalose + Protein N(pi)-phospho-L-histidine in the intracellular. R02780 (EC 2.7.1.69), encoded by LDBND_1701 or LDBND_1916. KEGG R02780, R06229.
- 2 H(+) + maltose 6'-phosphate(2-) + Protein histidine <=> maltose + Protein N(pi)-phospho-L-histidine in the intracellular. Protein-N(pai)-phosphohistidine:sugar N(pai)-phosphotransferase (EC 2.7.1.69), encoded by LDBND_1701 or LDBND_1916. KEGG R04111, R06236.

Genes: LDBND_0622, LDBND_1663, LDBND_0088, LDBND_0499, LDBND_0039, LDBND_1705, LDBND_1813, LDBND_1660, LDBND_0168, LDBND_1661, LDBND_0171, LDBND_0170, LDBND_1665, LDBND_1701, LDBND_1916

Subsystem: Starch and sucrose metabolism